One subsystem of KBase model GCF_000576555.1, a genome-scale metabolic model of Hymenobacter swuensis DY53: 9 reactions and 14 genes.
The model file names no subsystems; reactions are grouped by the subsystem or pathway that their identifiers have in BiGG, VMH, KEGG or MetaCyc, so a group may be only a fragment of its pathway.

1. UDP-N-acetyl-D-glucosamine 4-epimerase, EC 5.1.3.2, 5.1.3.7
   UDP-N-acetylglucosamine <-> UDP-N-acetyl-D-galactosamine  (cytosol)
   Genes: HSW_RS05375 and HSW_RS01850 and HSW_RS14885 and HSW_RS01860
   KEGG R00418

2. N-Acetyl-D-glucosamine-6-phosphate amidohydrolase, EC 3.5.1.25
   H2O + N-Acetyl-D-glucosamine 6-phosphate <-> Acetate + D-Glucosamine phosphate  (cytosol)
   Genes: HSW_RS04895
   KEGG R02059

3. D-glucosamine-6-phosphate aminohydrolase (ketol isomerizing), EC 3.5.99.6
   H2O + D-Glucosamine phosphate -> NH3 + D-fructose-6-phosphate  (cytosol)
   Genes: HSW_RS22180
   KEGG R00765

4. D-Glucosamine 1-phosphate 1,6-phosphomutase, EC 5.4.2.10
   D-Glucosamine1-phosphate <-> D-Glucosamine phosphate  (cytosol)
   Genes: HSW_RS03205
   KEGG R02060

5. phosphoenolpyruvate:N-acetyl-D-mannosamine C-(1-carboxyvinyl)transferase (phosphate-hydrolysing, 2-carboxy-2-oxoethyl-forming), EC 2.5.1.56, 4.1.3.19
   H2O + Phosphoenolpyruvate + N-Acetyl-D-mannosamine -> Phosphate + Neu5Ac  (cytosol)
   Genes: HSW_RS09470
   KEGG R01804

6. UDP-N-acetylmuramate:NADP+ oxidoreductase, EC 1.1.1.158, 1.3.1.98
   NADP + UDP-MurNAc <-> NADPH + H+ + UDP-N-acetylglucosamine enolpyruvate  (cytosol)
   Genes: HSW_RS10155
   KEGG R03192

7. Phosphoenolpyruvate:UDP-N-acetyl-D-glucosamine 1-carboxyvinyl-transferase, EC 2.5.1.7
   UDP-N-acetylglucosamine + Phosphoenolpyruvate <-> Phosphate + UDP-N-acetylglucosamine enolpyruvate  (cytosol)
   Genes: HSW_RS14000
   KEGG R00660

8. chitobiose N-acetylglucosaminohydrolase, EC 3.2.1.52
   H2O + Chitobiose -> 2 N-Acetyl-D-glucosamine  (cytosol)
   Genes: HSW_RS16350 and HSW_RS06515 and HSW_RS05600 and HSW_RS15090
   KEGG R00022

9. N-Acetyl-D-glucosamine 1-phosphate 1,6-phosphomutase, EC 5.4.2.3
   N-Acetyl-D-glucosamine 6-phosphate -> N-Acetyl-D-glucosamine1-phosphate  (cytosol)
   KEGG R08193

Genes: HSW_RS05375, HSW_RS01850, HSW_RS14885, HSW_RS01860, HSW_RS04895, HSW_RS09470, HSW_RS22180, HSW_RS10155, HSW_RS14000, HSW_RS16350, HSW_RS06515, HSW_RS05600, HSW_RS15090, HSW_RS03205

Subsystem: Amino sugar and nucleotide sugar metabolism